Atrazine degradation in Mycobacterium canettii CIPT 140060008
Subsystem of Path2Models BMID000000142460, a genome-scale metabolic model of Mycobacterium canettii CIPT 140060008. It holds 1 reaction and 3 genes.
The model assigns no subsystems; reactions are grouped by the KEGG pathway of their KEGG reaction, so a group may be only a fragment of its pathway. Arrows are two-way because the pipeline did not curate directions.

1. Urea amidohydrolase (MNXR5297_i), EC 3.5.1.5
   2 H(+) + urea + H2O ⇌ CO(2) + 2 NH4(+)  (intracellular)
   Genes: BN44_40109 or BN44_40110 or BN44_40111